One subsystem of Path2Models BMID000000141670, a genome-scale metabolic model of Neorickettsia risticii (strain Illinois): 4 reactions and 2 genes.
The model assigns no subsystems; reactions are grouped by the KEGG pathway of their KEGG reaction, so a group may be only a fragment of its pathway. Arrows are two-way because the pipeline did not curate directions.

1. D-glyceraldehyde-3-phosphate aldose-ketose-isomerase, EC 5.3.1.1
   glycerone phosphate ⇌ D-glyceraldehyde 3-phosphate  (intracellular)
   Genes: NRI_0245

2. 1D-myo-Inositol 4-phosphate phosphohydrolase, EC 3.1.3.25
   H2O + 1D-myo-inositol 4-phosphate(2-) ⇌ myo-inositol + phosphate  (intracellular)
   Genes: NRI_0767

3. 1D-myo-Inositol 3-phosphate phosphohydrolase, EC 3.1.3.25
   H2O + 1D-myo-inositol 3-phosphate(2-) ⇌ myo-inositol + phosphate  (intracellular)
   Genes: NRI_0767

4. 1D-myo-Inositol 1-phosphate phosphohydrolase, EC 3.1.3.25
   H2O + 1D-myo-inositol 1-phosphate(2-) ⇌ myo-inositol + phosphate  (intracellular)
   Genes: NRI_0767

Genes: NRI_0245, NRI_0767

Subsystem: Inositol phosphate metabolism